mit1002_rast_omegga.mdl.all_sequential_gf_bio1 (wosnat/alteromonas_curation_feb2025): Pentose and glucuronate interconversions
Organism: an organism or community that the file does not name
9 reactions and 6 genes.
The model file names no subsystems; reactions are grouped by the subsystem or pathway that their identifiers have in BiGG, VMH, KEGG or MetaCyc, so a group may be only a fragment of its pathway.

1. 5-Dehydro-4-deoxy-D-glucuronate ketol-isomerase (rxn03043_c0), EC 5.3.1.17
   5-Dehydro-4-deoxy-D-glucuronate <-> 2,5-Diketo-3-deoxy-D-gluconate  (cytosol)
   Genes: 2341_gene

2. 2-Dehydro-3-deoxy-D-gluconate:NAD+ 5-oxidoreductase (rxn01124_c0), EC 1.1.1.125, 1.1.1.127
   NAD + 2-keto-3-deoxygluconate <-> NADH + H+ + 2,5-Diketo-3-deoxy-D-gluconate  (cytosol)
   Genes: 2340_gene

3. UTP:alpha-D-glucose-1-phosphate uridylyltransferase (rxn00213_c0), EC 2.7.7.9
   UTP + Glucose-1-phosphate -> PPi + UDP-glucose  (cytosol)
   Genes: 956_gene

4. D-Galacturonate aldose-ketose-isomerase (rxn01457_c0), EC 5.3.1.12
   D-Galacturonate <-> D-Tagaturonate  (cytosol)
   Genes: 2347_gene

5. D-Galacturonate aldose-ketose-isomerase (rxn15293_c0), EC 5.3.1.12
   galacturonate <-> D-Tagaturonate  (cytosol)
   Genes: 2347_gene

6. D-altronate hydro-lyase (2-dehydro-3-deoxy-D-gluconate-forming) (rxn01122_c0), EC 4.2.1.7
   D-Altronate -> H2O + 2-keto-3-deoxygluconate  (cytosol)
   Genes: 2346_gene

7. D-Mannonate:NAD+ 5-oxidoreductase (rxn01775_c0), EC 1.1.1.57
   NAD + D-Mannonate <-> NADH + H+ + D-Fructuronate  (cytosol)
   Genes: 2348_gene

8. D-glucuronate aldose-ketose-isomerase (rxn01080_c0), EC 5.3.1.12
   Glucuronate <-> D-Fructuronate  (cytosol)
   Genes: 2347_gene

9. 2,5-dioxopentanoate:NADP+ 5-oxidoreductase (rxn00196_c0), EC 1.2.1.26, 1.2.1.3
   H2O + NADP + 2,5-Dioxopentanoate -> NADPH + 2-Oxoglutarate + 2 H+  (cytosol)

Genes: 2341_gene, 956_gene, 2340_gene, 2347_gene, 2346_gene, 2348_gene